One subsystem of Path2Models BMID000000141194, a genome-scale metabolic model of Chlamydia trachomatis serovar L2 (strain 434/Bu / ATCC VR-902B): 9 reactions and 4 genes.
The model assigns no subsystems; reactions are grouped by the KEGG pathway of their KEGG reaction, so a group may be only a fragment of its pathway. Arrows are two-way because the pipeline did not curate directions.

1. L-glutamine:D-fructose-6-phosphate isomerase (deaminating), EC 2.6.1.16
   L-glutamine zwitterion + beta-D-fructofuranose 6-phosphate(2-) <=> 2-ammonio-2-deoxy-D-glucopyranose 6-phosphate(1-) + L-glutamate  (intracellular)
   Genes: CTL0188 or MetaCyc_GJU4_869_MONOMER

2. L-Aspartate:2-oxoglutarate aminotransferase, EC 2.6.1.1
   oxaloacetate + L-glutamate <=> 2-oxoglutarate + L-aspartate(1-)  (intracellular)
   Genes: CTL0005 or MetaCyc_GJU4_672_MONOMER

3. L-glutamate:NAD+ oxidoreductase (transaminating), EC 1.4.1.14
   H(+) + NADH(2-) + 2-oxoglutarate + L-glutamine zwitterion <=> NAD(+) + 2 L-glutamate  (intracellular)
   Genes: CTL0005

4. L-Glutamate:NADP+ oxidoreductase (transaminating), EC 1.4.1.13
   H(+) + 2-oxoglutarate + L-glutamine zwitterion + NADPH <=> NADP(+) + 2 L-glutamate  (intracellular)
   Genes: CTL0005

5. L-glutamate:NAD+ oxidoreductase (deaminating), EC 1.4.1.2, 1.4.1.3, 1.4.1.4
   H2O + NAD(+) + L-glutamate <=> H(+) + NADH(2-) + NH4(+) + 2-oxoglutarate  (intracellular)
   Genes: CTL0005

6. L-Glutamate:NADP+ oxidoreductase (deaminating), EC 1.4.1.13, 1.4.1.2, 1.4.1.3, 1.4.1.4
   H2O + NADP(+) + L-glutamate <=> H(+) + NH4(+) + 2-oxoglutarate + NADPH  (intracellular)
   Genes: CTL0005

7. L-Alanine:2-oxoglutarate aminotransferase, EC 2.6.1.2
   pyruvate + L-glutamate <=> 2-oxoglutarate + L-alanine zwitterion  (intracellular)
   Genes: CTL0005

8. IMP:L-aspartate ligase (GDP-forming), EC 6.3.4.4
   H(+) + IMP(2-) + L-aspartate(1-) + GTP <=> 2 H(+) + GDP(2-) + N(6)-(1,2-dicarboxylatoethyl)-AMP(4-) + phosphate  (intracellular)

9. N6-(1,2-dicarboxyethyl)AMP AMP-lyase (fumarate-forming), EC 4.3.2.2
   AMP + fumarate(2-) <=> N(6)-(1,2-dicarboxylatoethyl)-AMP(4-)  (intracellular)

Subsystem: Alanine, aspartate and glutamate metabolism